A KEGG organism pathway
Organism: Staphylococcus aureus subsp. aureus HO 5096 0412 (MRSA) (Prokaryotes > Bacteria > Bacilli > Staphylococcus)
Projected from a reference pathway through KEGG orthologs, so not all of it need apply to this organism.

Reactions:
  beta-Alanine <=> 3-Oxopropanoate. beta-Alanine + 2-Oxoglutarate <=> 3-Oxopropanoate + L-Glutamate (R00908, EC 2.6.1.19). Catalysed by 4-aminobutyrate aminotransferase: SAEMRSA15_25080.
  beta-Alanine => Pantothenate. ATP + (R)-Pantoate + beta-Alanine <=> AMP + Diphosphate + Pantothenate (R02473, EC 6.3.2.1). Catalysed by pantoate--beta-alanine ligase: panC (SAEMRSA15_25010).
  L-Aspartate => beta-Alanine. L-Aspartate <=> beta-Alanine + CO2 (R00489, EC 4.1.1.11). Catalysed by aspartate 1-decarboxylase: panD (SAEMRSA15_25000).
  3-Aminopropanal => beta-Alanine. 3-Aminopropanal + NAD+ + H2O <=> beta-Alanine + NADH + H+ (R00904, EC 1.2.1.3). Catalysed by aldehyde dehydrogenase (NAD+): SAEMRSA15_01330, SAEMRSA15_20300.
  4-Aminobutyraldehyde => 4-Aminobutanoate. 4-Aminobutyraldehyde + NAD+ + H2O <=> 4-Aminobutanoate + NADH + H+ (R02549, EC 1.2.1.3). Catalysed by aldehyde dehydrogenase (NAD+): SAEMRSA15_01330, SAEMRSA15_20300.

Name of this pathway: beta-Alanine metabolism - Staphylococcus aureus subsp. aureus HO 5096 0412 (MRSA)
KEGG pathway sux00410
Class: Metabolism > Metabolism of other amino acids
